Purine and Pyrimidine Biosynthesis in an organism or community that the file does not name
Subsystem of GCF_964239715.1 (pascalaldo/bigg_models_data), a genome-scale metabolic model of an organism or community that the file does not name. It holds 22 reactions and 31 genes.
The model file names no subsystems; reactions are grouped by the subsystem or pathway that their identifiers have in BiGG, VMH, KEGG or MetaCyc, so a group may be only a fragment of its pathway.

- L-Aspartate + GTP + IMP => N6-(1,2-Dicarboxyethyl)-AMP + GDP + 2 H+ + Phosphate in the cytosol. Adenylosuccinate synthase (EC 6.3.4.4), encoded by CLOINNGCF_964239715_06065.
- N6-(1,2-Dicarboxyethyl)-AMP <=> AMP + Fumarate in the cytosol. Adenylsuccinate lyase (EC 4.3.2.2), encoded by CLOINNGCF_964239715_06045.
- (S)-2-[5-Amino-1-(5-phospho-D-ribosyl)imidazole-4-carboxamido]succinate <=> 5-Amino-1-(5-Phospho-D-ribosyl)imidazole-4-carboxamide + Fumarate in the cytosol. Adenylosuccinate lyase (EC 4.3.2.2), encoded by CLOINNGCF_964239715_06045.
- 10-Formyltetrahydrofolate + 5-Amino-1-(5-Phospho-D-ribosyl)imidazole-4-carboxamide <=> 5-Formamido-1-(5-phospho-D-ribosyl)imidazole-4-carboxamide + 5,6,7,8-Tetrahydrofolate in the cytosol. Phosphoribosylaminoimidazolecarboxamide formyltransferase (EC 2.1.2.3), encoded by CLOINNGCF_964239715_20495.
- H2O + IMP <=> 5-Formamido-1-(5-phospho-D-ribosyl)imidazole-4-carboxamide in the cytosol. IMP cyclohydrolase (EC 2.1.2.3, 3.5.4.10), encoded by CLOINNGCF_964239715_20495.
- 10-Formyltetrahydrofolate + N1-(5-Phospho-D-ribosyl)glycinamide <=> N2-Formyl-N1-(5-phospho-D-ribosyl)glycinamide + H+ + 5,6,7,8-Tetrahydrofolate in the cytosol. Phosphoribosylglycinamide formyltransferase (EC 2.1.2.2), encoded by CLOINNGCF_964239715_20490.
- ATP + N2-Formyl-N1-(5-phospho-D-ribosyl)glycinamide + L-Glutamine + H2O => ADP + 2-(Formamido)-N1-(5-phospho-D-ribosyl)acetamidine + L-Glutamate + 2 H+ + Phosphate in the cytosol. Phosphoribosylformylglycinamidine synthase (EC 6.3.5.3), encoded by CLOINNGCF_964239715_20470.
- L-Aspartate + Carbamoyl phosphate => N-Carbamoyl-L-aspartate + H+ + Phosphate in the cytosol. Aspartate carbamoyltransferase (EC 2.1.3.2), encoded by CLOINNGCF_964239715_09985 or CLOINNGCF_964239715_10320.
- (S)-Dihydroorotate + H2O <=> N-Carbamoyl-L-aspartate + H+ in the cytosol. Dihydroorotase (EC 3.5.2.3), encoded by CLOINNGCF_964239715_09990 or CLOINNGCF_964239715_10320 or CLOINNGCF_964239715_18105.
- ATP + L-Glutamine + H2O + UTP => ADP + CTP + L-Glutamate + 2 H+ + Phosphate in the cytosol. CTP synthase (glutamine) (EC 6.3.4.2), encoded by CLOINNGCF_964239715_06050.
- (S)-Dihydroorotate + Menaquinone 8 => Menaquinol 8 + Orotate in the cytosol. Dihydroorotic acid (menaquinone-8), encoded by CLOINNGCF_964239715_08825.
- Orotidine 5'-phosphate + Diphosphate <=> Orotate + 5-Phospho-alpha-D-ribose 1-diphosphate in the cytosol. Orotate phosphoribosyltransferase (EC 2.4.2.10), encoded by CLOINNGCF_964239715_10020.
- L-Glutamine + H2O + 5-Phospho-alpha-D-ribose 1-diphosphate => L-Glutamate + Diphosphate + 5-Phospho-beta-D-ribosylamine in the cytosol. Glutamine phosphoribosyldiphosphate amidotransferase (EC 2.4.2.14), encoded by CLOINNGCF_964239715_00475 or CLOINNGCF_964239715_09690.
- ATP + Glycine + 5-Phospho-beta-D-ribosylamine <=> ADP + N1-(5-Phospho-D-ribosyl)glycinamide + H+ + Phosphate in the cytosol. Phosphoribosylglycinamide synthase (EC 6.3.4.13), encoded by CLOINNGCF_964239715_02645 or CLOINNGCF_964239715_16145.
- ATP + Formate + N1-(5-Phospho-D-ribosyl)glycinamide => ADP + N2-Formyl-N1-(5-phospho-D-ribosyl)glycinamide + H+ + Phosphate in the cytosol. GAR transformylase-T (EC 2.1.2.-), encoded by CLOINNGCF_964239715_10320.
- (S)-Dihydroorotate + O2 => Hydrogen peroxide + Orotate in the cytosol. Dihydoorotic acid dehydrogenase  irreversible (EC 1.3.99.11), encoded by CLOINNGCF_964239715_10005 and CLOINNGCF_964239715_10010.
- H2O + IMP + NAD+ => H+ + NADH + Xanthosine 5'-phosphate in the cytosol. IMP dehydrogenase (EC 1.1.1.205), encoded by CLOINNGCF_964239715_18355 or CLOINNGCF_964239715_21195.
- ATP + L-Glutamine + H2O + Xanthosine 5'-phosphate => AMP + L-Glutamate + GMP + 2 H+ + Diphosphate in the cytosol. GMP synthase (EC 6.3.5.2), encoded by CLOINNGCF_964239715_00600 or CLOINNGCF_964239715_15615.
- DATP + GMP <=> DADP + GDP in the cytosol. Guanylate kinase  GMPdATP (EC 2.7.4.8), encoded by CLOINNGCF_964239715_13315.
- H+ + Orotidine 5'-phosphate => CO2 + UMP in the cytosol. Orotidine-5'-phosphate decarboxylase (EC 4.1.1.23), encoded by CLOINNGCF_964239715_10015.
- 5-amino-1-(5-phospho-D-ribosyl)imidazole-4-carboxylate + L-Aspartate + ATP => (S)-2-[5-Amino-1-(5-phospho-D-ribosyl)imidazole-4-carboxamido]succinate + ADP + H+ + Phosphate in the cytosol. Phosphoribosylaminoimidazolesuccinocarboxamide synthase (EC 6.3.2.6), encoded by CLOINNGCF_964239715_06040.
- Alpha-D-Ribose 5-phosphate + Uracil <=> H2O + Pseudouridine 5 phosphate in the cytosol. YUMP synthetase, encoded by CLOINNGCF_964239715_06165 or CLOINNGCF_964239715_21055 or (CLOINNGCF_964239715_06165 and CLOINNGCF_964239715_18810) or (CLOINNGCF_964239715_06405 and CLOINNGCF_964239715_09270 and CLOINNGCF_964239715_12035).

Genes: CLOINNGCF_964239715_06045, CLOINNGCF_964239715_06065, CLOINNGCF_964239715_20495, CLOINNGCF_964239715_09985, CLOINNGCF_964239715_10320, CLOINNGCF_964239715_06050, CLOINNGCF_964239715_08825, CLOINNGCF_964239715_10005, CLOINNGCF_964239715_10010, CLOINNGCF_964239715_09990, CLOINNGCF_964239715_18105, CLOINNGCF_964239715_20490, CLOINNGCF_964239715_13315, CLOINNGCF_964239715_00475, CLOINNGCF_964239715_09690, CLOINNGCF_964239715_00600, CLOINNGCF_964239715_15615, CLOINNGCF_964239715_18355, CLOINNGCF_964239715_21195, CLOINNGCF_964239715_10015, CLOINNGCF_964239715_10020, CLOINNGCF_964239715_02645, CLOINNGCF_964239715_16145, CLOINNGCF_964239715_06040, CLOINNGCF_964239715_20470, CLOINNGCF_964239715_06165, CLOINNGCF_964239715_21055, CLOINNGCF_964239715_18810, CLOINNGCF_964239715_06405, CLOINNGCF_964239715_09270, CLOINNGCF_964239715_12035